GCA_000165735.1 (dienerlab/2026_strain_course): fatty acid elongation -- saturated
Organism: an organism or community that the file does not name
66 reactions and 4 genes.

reaction | equation | compartment | EC | gene rule | PMID
Butyryl-[acyl-carrier protein]:malonyl-CoA C-acyltransferase(decarboxylating, oxoacyl- and enoyl-reducing) | H+ + NADH + But-2-enoyl-[acyl-carrier protein] → NAD + Butyryl-ACP | cytosol | 2.3.1.85, 2.3.1.86 | GL538208_1_295 | -
butyryl-[acyl-carrier protein]:malonyl-[acyl-carrier-protein] C-acyltransferase (decarboxylating) | H+ + Butyryl-ACP + Malonyl-acyl-carrierprotein- → CO2 + 3-Oxohexanoyl-[acp] + ACP | cytosol | 2.3.1.179, 2.3.1.41 | GL538181_1_27 or GL538181_1_30 or GL538181_1_32 or GL538208_1_295 | -
(3R)-3-Hydroxyhexanoyl-[acyl-carrier-protein]:NADP+ oxidoreductase | NADP + D-3-Hydroxyhexanoyl-[acp] ⇌ H+ + NADPH + 3-Oxohexanoyl-[acp] | cytosol | 1.1.1.100 | GL538181_1_30 or GL538208_1_295 | -
Dodecanoyl-[acyl-carrier protein]:malonyl-CoA C-acyltransferase(decarboxylating, oxoacyl- and enoyl-reducing) | H+ + NADH + (2E)-Dodecenoyl-[acp] → NAD + Dodecanoyl-ACP | cytosol | 2.3.1.85, 2.3.1.86 | GL538208_1_295 | -
dodecanoyl-[acyl-carrier-protein]:malonyl-[acyl-carrier-protein] C-acyltransferase (decarboxylating) | H+ + Dodecanoyl-ACP + Malonyl-acyl-carrierprotein- → CO2 + 3-oxotetradecanoyl-acp + ACP | cytosol | 2.3.1.179, 2.3.1.41 | GL538181_1_27 or GL538181_1_30 or GL538181_1_32 or GL538208_1_295 | -
(3R)-3-Hydroxytetradecanoyl-[acyl-carrier-protein]:NADP+ oxidoreductase | NADP + HMA ⇌ H+ + NADPH + 3-oxotetradecanoyl-acp | cytosol | 1.1.1.100 | GL538181_1_30 or GL538208_1_295 | -
(3R)-3-Hydroxybutanoyl-[acyl-carrier-protein] hydro-lyase | D-3-Hydroxyhexanoyl-[acp] ⇌ H2O + (2E)-Hexenoyl-[acp] | cytosol | 2.3.1.85, 2.3.1.86 | GL538181_1_30 or GL538208_1_295 | -
Hexanoyl-[acyl-carrier protein]:malonyl-CoA C-acyltransferase(decarboxylating, oxoacyl- and enoyl-reducing) | H+ + NADH + (2E)-Hexenoyl-[acp] → NAD + Hexanoyl-ACP | cytosol | 2.3.1.85, 2.3.1.86 | GL538208_1_295 | -
hexanoyl-[acyl-carrier protein]:malonyl-[acyl-carrier-protein] C-acyltransferase (decarboxylating) | H+ + Hexanoyl-ACP + Malonyl-acyl-carrierprotein- → CO2 + 3-oxooctanoyl-acp + ACP | cytosol | 2.3.1.179, 2.3.1.41 | GL538181_1_27 or GL538181_1_30 or GL538181_1_32 or GL538208_1_295 | -
(3R)-3-Hydroxyoctanoyl-[acyl-carrier-protein]:NADP+ oxidoreductase | NADP + (R)-3-Hydroxyoctanoyl-[acyl-carrier protein] ⇌ H+ + NADPH + 3-oxooctanoyl-acp | cytosol | 1.1.1.100 | GL538181_1_30 or GL538208_1_295 | -
Hexanoyl-[acyl-carrier protein]:oxoacyl- and enoyl-reducing and thioester-hydrolysing) | H+ + NADPH + (2E)-Hexenoyl-[acp] → NADP + Hexanoyl-ACP | cytosol | 2.3.1.85, 2.3.1.86 | GL538208_1_295 | -
(3R)-3-Hydroxypalmitoyl-[acyl-carrier-protein] hydro-lyase | R-3-hydroxypalmitoyl-acyl-carrierprotein- ⇌ H2O + (2E)-Hexadecenoyl-[acp] | cytosol | 2.3.1.85, 2.3.1.86 | GL538181_1_30 or GL538208_1_295 | -
Hexadecanoyl-[acyl-carrier protein]:malonyl-CoA C-acyltransferase(decarboxylating, oxoacyl- and enoyl-reducing) | H+ + NADH + (2E)-Hexadecenoyl-[acp] → NAD + hexadecanoyl-acp | cytosol | 2.3.1.85, 2.3.1.86 | GL538208_1_295 | -
Hexadecanoyl-[acyl-carrier protein:malonyl-CoA C-acyltransferase(decarboxylating, oxoacyl- and enoyl-reducing and thioester-hydrolysing) | H+ + NADPH + (2E)-Hexadecenoyl-[acp] → NADP + hexadecanoyl-acp | cytosol | 2.3.1.85, 2.3.1.86 | GL538208_1_295 | -
(3R)-3-Hydroxybutanoyl-[acyl-carrier-protein] hydro-lyase | (R)-3-Hydroxyoctanoyl-[acyl-carrier protein] → H2O + (2E)-Octenoyl-[acp] | cytosol | 2.3.1.85, 2.3.1.86 | GL538181_1_30 or GL538208_1_295 | -
Octanoyl-[acyl-carrier protein]:malonyl-CoA C-acyltransferase(decarboxylating, oxoacyl- and enoyl-reducing) | H+ + NADH + (2E)-Octenoyl-[acp] → NAD + Octanoyl-ACP | cytosol | 2.3.1.85, 2.3.1.86 | GL538208_1_295 | -
Octanoyl-[acyl-carrier protein]:malonyl-[acyl-carrier-protein] C-acyltransferase (decarboxylating) | H+ + Octanoyl-ACP + Malonyl-acyl-carrierprotein- → CO2 + 3-oxodecanoyl-acp + ACP | cytosol | 2.3.1.179, 2.3.1.41 | GL538181_1_27 or GL538181_1_30 or GL538181_1_32 or GL538208_1_295 | -
(3R)-3-Hydroxydecanoyl-[acyl-carrier-protein]:NADP+ oxidoreductase | H+ + NADPH + 3-oxodecanoyl-acp → NADP + (R)-3-Hydroxydecanoyl-[acyl-carrier protein] | cytosol | 1.1.1.100 | GL538181_1_30 or GL538208_1_295 | -
(3R)-3-Hydroxybutanoyl-[acyl-carrier-protein] hydro-lyase | (R)-3-Hydroxydecanoyl-[acyl-carrier protein] ⇌ H2O + (2E)-Decenoyl-[acp] | cytosol | 2.3.1.85, 2.3.1.86 | GL538181_1_30 or GL538208_1_295 | -
Decanoyl-[acyl-carrier protein]:malonyl-CoA C-acyltransferase(decarboxylating, oxoacyl- and enoyl-reducing) | H+ + NADH + (2E)-Decenoyl-[acp] → NAD + Decanoyl-ACP | cytosol | 2.3.1.85, 2.3.1.86 | GL538208_1_295 | -
Decanoyl-[acyl-carrier protein]:malonyl-[acyl-carrier-protein] C-acyltransferase (decarboxylating) | H+ + Decanoyl-ACP + Malonyl-acyl-carrierprotein- → CO2 + 3-oxododecanoyl-acp + ACP | cytosol | 2.3.1.179, 2.3.1.41 | GL538181_1_27 or GL538181_1_30 or GL538181_1_32 or GL538208_1_295 | -
(3R)-3-Hydroxydodecanoyl-[acyl-carrier-protein]:NADP+ oxidoreductase | NADP + D-3-Hydroxydodecanoyl-[acp] ⇌ H+ + NADPH + 3-oxododecanoyl-acp | cytosol | 1.1.1.100 | GL538181_1_30 or GL538208_1_295 | -
Decanoyl-[acyl-carrier protein]:malonyl-CoA C-acyltransferase(decarboxylating, oxoacyl- and enoyl-reducing and thioester-hydrolysing) | H+ + NADPH + (2E)-Decenoyl-[acp] → NADP + Decanoyl-ACP | cytosol | 2.3.1.85, 2.3.1.86 | GL538208_1_295 | -
Octanoyl-[acyl-carrier protein]:malonyl-CoA C-acyltransferase(decarboxylating, oxoacyl- and enoyl-reducing and thioester-hydrolysing) | H+ + NADPH + (2E)-Octenoyl-[acp] → NADP + Octanoyl-ACP | cytosol | 2.3.1.85, 2.3.1.86 | GL538208_1_295 | -
(3R)-3-Hydroxypalmitoyl-[acyl-carrier-protein] hydro-lyase | HMA ⇌ H2O + (2E)-Tetradecenoyl-[acp] | cytosol | 2.3.1.85, 2.3.1.86 | GL538181_1_30 or GL538208_1_295 | -
Tetradecanoyl-[acyl-carrier protein]:malonyl-CoA C-acyltransferase(decarboxylating, oxoacyl- and enoyl-reducing) | H+ + NADH + (2E)-Tetradecenoyl-[acp] → NAD + Myristoyl-ACP | cytosol | 2.3.1.85, 2.3.1.86 | GL538208_1_295 | -
Tetradecanoyl-[acyl-carrier protein]:malonyl-[acyl-carrier-protein] C-acyltransferase (decarboxylating) | H+ + Myristoyl-ACP + Malonyl-acyl-carrierprotein- → CO2 + 3-oxohexadecanoyl-acp + ACP | cytosol | 2.3.1.179, 2.3.1.41 | GL538181_1_27 or GL538181_1_30 or GL538181_1_32 or GL538208_1_295 | -
(3R)-3-Hydroxypalmitoyl-[acyl-carrier-protein]:NADP+ oxidoreductase | NADP + R-3-hydroxypalmitoyl-acyl-carrierprotein- ⇌ H+ + NADPH + 3-oxohexadecanoyl-acp | cytosol | 1.1.1.100 | GL538181_1_30 or GL538208_1_295 | -
Tetradecanoyl-[acyl-carrier protein]:malonyl-CoA C-acyltransferase(decarboxylating, oxoacyl- and enoyl-reducing and thioester-hydrolysing) | H+ + NADPH + (2E)-Tetradecenoyl-[acp] → NADP + Myristoyl-ACP | cytosol | 2.3.1.85, 2.3.1.86 | GL538208_1_295 | -
(3R)-3-Hydroxybutanoyl-[acyl-carrier protein]:NADP+ oxidoreductase | NADP + (R)-3-Hydroxybutanoyl-[acyl-carrier protein] ⇌ H+ + NADPH + Acetoacetyl-ACP | cytosol | 1.1.1.100 | GL538181_1_30 or GL538208_1_295 | -
Acyl-[acyl-carrier-protein]:malonyl-[acyl-carrier-protein] C-acyltransferase (decarboxylating) | H+ + Malonyl-acyl-carrierprotein- + Acetyl-ACP → CO2 + Acetoacetyl-ACP + ACP | cytosol | 2.3.1.179, 2.3.1.41 | GL538181_1_27 or GL538181_1_30 or GL538181_1_32 or GL538208_1_295 | -
Dodecanoyl-[acyl-carrier protein]: malonyl-CoA C-acyltransferase(decarboxylating, oxoacyl- and enoyl-reducing and thioester-hydrolysing) | H+ + NADPH + (2E)-Dodecenoyl-[acp] → NADP + Dodecanoyl-ACP | cytosol | 2.3.1.85, 2.3.1.86 | GL538208_1_295 | -
4-methyl-3-oxo-hexanoyl-ACP:NADP+ oxidoreductase | H+ + NADPH + 4-methyl-3-oxo-hexanoyl-ACP ⇌ NADP + 4-methyl-3-hydroxy-hexanoyl-ACP | cytosol | 1.1.1.100 | GL538181_1_30 | -
6-methyl-3-oxo-octanoyl-ACP:NADP+ oxidoreductase | H+ + NADPH + 6-methyl-3-oxo-octanoyl-ACP ⇌ NADP + 6-methyl-3-hydroxy-octanoyl-ACP | cytosol | 1.1.1.100 | GL538181_1_30 | -
8-methyl-3-oxo-decanoyl-ACP:NADP+ oxidoreductase | H+ + NADPH + 8-methyl-3-oxo-decanoyl-ACP ⇌ NADP + 8-methyl-3-hydroxy-decanoyl-ACP | cytosol | 1.1.1.100 | GL538181_1_30 | -
10-methyl-3-oxo-dodecanoyl-ACP:NADP+ oxidoreductase | H+ + NADPH + 10-methyl-3-oxo-dodecanoyl-ACP ⇌ NADP + 10-methyl-3-hydroxy-dodecanoyl-ACP | cytosol | 1.1.1.100 | GL538181_1_30 | -
12-methyl-3-oxo-tetra-decanoyl-ACP:NADP+ oxidoreductase | H+ + NADPH + 12-methyl-3-oxo-tetra-decanoyl-ACP ⇌ NADP + 12-methyl-3-hydroxy-tetra-decanoyl-ACP | cytosol | 1.1.1.100 | GL538181_1_30 | -
14-methyl-3-oxo-hexa-decanoyl-ACP:NADP+ oxidoreductase | H+ + NADPH + 14-methyl-3-oxo-hexa-decanoyl-ACP ⇌ NADP + 14-methyl-3-hydroxy-hexa-decanoyl-ACP | cytosol | 1.1.1.100 | GL538181_1_30 | -
5-methyl-3-oxo-hexanoyl-ACP:NADP+ oxidoreductase | H+ + NADPH + 5-methyl-3-oxo-hexanoyl-ACP ⇌ NADP + 5-methyl-3-hydroxy-hexanoyl-ACP | cytosol | 1.1.1.100 | GL538181_1_30 | -
7-methyl-3-oxo-octanoyl-ACP:NADP+ oxidoreductase | H+ + NADPH + 7-methyl-3-oxo-octanoyl-ACP ⇌ NADP + 7-methyl-3-hydroxy-octanoyl-ACP | cytosol | 1.1.1.100 | GL538181_1_30 | -
9-methyl-3-oxo-decanoyl-ACP:NADP+ oxidoreductase | H+ + NADPH + 9-methyl-3-oxo-decanoyl-ACP ⇌ NADP + 9-methyl-3-hydroxy-decanoyl-ACP | cytosol | 1.1.1.100 | GL538181_1_30 | -
11-methyl-3-oxo-dodecanoyl-ACP:NADP+ oxidoreductase | H+ + NADPH + 11-methyl-3-oxo-dodecanoyl-ACP ⇌ NADP + 11-methyl-3-hydroxy-dodecanoyl-ACP | cytosol | 1.1.1.100 | GL538181_1_30 | -
13-methyl-3-oxo-tetra-decanoyl-ACP:NADP+ oxidoreductase | H+ + NADPH + 13-methyl-3-oxo-tetra-decanoyl-ACP ⇌ NADP + 13-methyl-3-hydroxy-tetra-decanoyl-ACP | cytosol | 1.1.1.100 | GL538181_1_30 | -
15-methyl-3-oxo-hexa-decanoyl-ACP:NADP+ oxidoreductase | H+ + NADPH + 15-methyl-3-oxo-hexa-decanoyl-ACP ⇌ NADP + 15-methyl-3-hydroxy-hexa-decanoyl-ACP | cytosol | 1.1.1.100 | GL538181_1_30 | -
4-methyl-3-oxo-pentanoyl-ACP:NADP+ oxidoreductase | H+ + NADPH + 4-methyl-3-oxo-pentanoyl-ACP ⇌ NADP + 4-methyl-3-hydroxy-pentanoyl-ACP | cytosol | 1.1.1.100 | GL538181_1_30 | -
6-methyl-3-oxo-heptanoyl-ACP:NADP+ oxidoreductase | H+ + NADPH + 6-methyl-3-oxo-heptanoyl-ACP ⇌ NADP + 6-methyl-3-hydroxy-heptanoyl-ACP | cytosol | 1.1.1.100 | GL538181_1_30 | -
8-methyl-3-oxo-nonanoyl-ACP:NADP+ oxidoreductase | H+ + NADPH + 8-methyl-3-oxo-nonanoyl-ACP ⇌ NADP + 8-methyl-3-hydroxy-nonanoyl-ACP | cytosol | 1.1.1.100 | GL538181_1_30 | -
10-methyl-3-oxo-undecanoyl-ACP:NADP+ oxidoreductase | H+ + NADPH + 10-methyl-3-oxo-undecanoyl-ACP ⇌ NADP + 10-methyl-3-hydroxy-undecanoyl-ACP | cytosol | 1.1.1.100 | GL538181_1_30 | -
12-methyl-3-oxo-tridecanoyl-ACP:NADP+ oxidoreductase | H+ + NADPH + 12-methyl-3-oxo-tridecanoyl-ACP ⇌ NADP + 12-methyl-3-hydroxy-tridecanoyl-ACP | cytosol | 1.1.1.100 | GL538181_1_30 | -
14-methyl-3-oxo-pentadecanoyl-ACP:NADP+ oxidoreductase | H+ + NADPH + 14-methyl-3-oxo-pentadecanoyl-ACP ⇌ NADP + 14-methyl-3-hydroxy-pentadecanoyl-ACP | cytosol | 1.1.1.100 | GL538181_1_30 | -
3-Hydroxyoctodecanoyl-ACP:NADP+ oxidoreductase | H+ + NADPH + 3-Oxooctodecanoyl-ACP ⇌ NADP + 3-Hydroxyoctodecanoyl-ACP | cytosol | 1.1.1.100 | GL538181_1_30 | -
3-oxoacyl-[acyl-carrier-protein] synthase (n-C12:1) | H+ + Malonyl-acyl-carrierprotein- + cis-dec-3-enoyl-[acyl-carrier protein] → CO2 + ACP + 3-oxo-cis-dodec-5-enoyl-[acyl-carrier protein] | cytosol | 2.3.1.179, 2.3.1.41 | GL538181_1_27 | -
3-oxoacyl-[acyl-carrier-protein] reductase (n-C12:1) | H+ + NADPH + 3-oxo-cis-dodec-5-enoyl-[acyl-carrier protein] ⇌ NADP + (R)-3-hydroxy-cis-dodec-5-enoyl-[acyl-carrier protein] | cytosol | 1.1.1.100 | GL538181_1_30 | -
3-oxoacyl-[acyl-carrier-protein] synthase (n-C14:1) | H+ + Malonyl-acyl-carrierprotein- + cis-dodec-5-enoyl-[acyl-carrier protein] → CO2 + ACP + 3-oxo-cis-myristol-7-eoyl-[acyl-carrier protein] | cytosol | 2.3.1.179, 2.3.1.41 | GL538181_1_27 | -
3-oxoacyl-[acyl-carrier-protein] reductase (n-C14:1) | H+ + NADPH + 3-oxo-cis-myristol-7-eoyl-[acyl-carrier protein] ⇌ NADP + (R)-3-hydroxy-cis-myristol-7-eoyl-[acyl-carrier protein] | cytosol | 1.1.1.100 | GL538181_1_30 | -
3-oxoacyl-[acyl-carrier-protein] synthase (n-C16:1) | H+ + Malonyl-acyl-carrierprotein- + Tetradecenoyl-ACP → CO2 + ACP + 3-oxo-cis-palm-9-eoyl-[acyl-carrier protein] | cytosol | 2.3.1.179, 2.3.1.41 | GL538181_1_27 | -
3-oxoacyl-[acyl-carrier-protein] reductase (n-C16:1) | H+ + NADPH + 3-oxo-cis-palm-9-eoyl-[acyl-carrier protein] ⇌ NADP + (R)-3-hydroxy-cis-palm-9-eoyl-[acyl-carrier protein] | cytosol | 1.1.1.100 | GL538181_1_30 | -
3-oxoacyl-[acyl-carrier-protein] synthase (n-C18:0) | H+ + Malonyl-acyl-carrierprotein- + Palmitoyl-ACP → CO2 + ACP + 3-Oxooctadecanoyl-[acyl-carrier protein] | cytosol | 2.3.1.179, 2.3.1.41 | GL538181_1_27 | -
3-oxoacyl-[acyl-carrier-protein] reductase (n-C18:0) | H+ + NADPH + 3-Oxooctadecanoyl-[acyl-carrier protein] ⇌ NADP + R-3-Hydroxyoctadecanoyl-acyl-carrierprotein- | cytosol | 1.1.1.100 | GL538181_1_30 | -
3-oxoacyl-[acyl-carrier-protein] synthase (n-C18:1) | H+ + Malonyl-acyl-carrierprotein- + Hexadecenoyl-ACP → CO2 + ACP + 3-oxo-cis-vacc-11-enoyl-[acyl-carrier protein] | cytosol | 2.3.1.179, 2.3.1.41 | GL538181_1_27 | -
3-oxoacyl-[acyl-carrier-protein] reductase (n-C18:1) | H+ + NADPH + 3-oxo-cis-vacc-11-enoyl-[acyl-carrier protein] ⇌ NADP + (R)-3-hydroxy-cis-vacc-11-enoyl-[acyl-carrier protein] | cytosol | 1.1.1.100 | GL538181_1_30 | -
b-ketoacyl synthetase (Iso-C14:0) | 12 H+ + 8 NADPH + 4 Malonyl-acyl-carrierprotein- + Iso-C6:0 ACP → 4 H2O + 4 CO2 + 8 NADP + 4 ACP + Iso-C14:0 ACP | cytosol | 2.3.1.179, 2.3.1.41 | GL538181_1_27 | -
b-ketoacyl synthetase (Iso-C15:0) | 12 H+ + 8 NADPH + 4 Malonyl-acyl-carrierprotein- + Iso-C7:0 ACP → 4 H2O + 4 CO2 + 8 NADP + 4 ACP + iso-C15:0 ACP | cytosol | 2.3.1.179, 2.3.1.41 | GL538181_1_27 | -
b-ketoacyl synthetase (C15:0) | 15 H+ + 10 NADPH + 5 Malonyl-acyl-carrierprotein- + Fatty Acid (n-C5:0 ACP) → 5 H2O + 5 CO2 + 10 NADP + 5 ACP + pentadecanoyl-ACP (n-C15:0ACP) | cytosol | 2.3.1.179, 2.3.1.41 | GL538181_1_27 | -
b-ketoacyl synthetase (Iso-C16:0) | 15 H+ + 10 NADPH + 5 Malonyl-acyl-carrierprotein- + Iso-C6:0 ACP → 5 H2O + 5 CO2 + 10 NADP + 5 ACP + Iso-C16:0 ACP | cytosol | 2.3.1.179, 2.3.1.41 | GL538181_1_27 | -
b-ketoacyl synthetase (C17:0) | 18 H+ + 12 NADPH + 6 Malonyl-acyl-carrierprotein- + Fatty Acid (n-C5:0 ACP) → 6 H2O + 6 CO2 + 12 NADP + 6 ACP + heptadecanoyl-ACP (n-C17:0ACP) | cytosol | 2.3.1.179, 2.3.1.41 | GL538181_1_27 | -